Cardiolipin Biosynthesis CL(14:0/a-17:0/19:0/a-21:0) (SMP0202753, PW204446)

Organism: Homo sapiens
Category: Metabolic

Description:
Cardiolipin (CL) is an important component of the inner mitochondrial membrane where it constitutes about 20% of the total lipid composition. It is essential for the optimal function of numerous enzymes that are involved in mitochondrial energy metabolism (Wikipedia). Cardiolipin biosynthesis occurs mainly in the mitochondria, but there also exists an alternative synthesis route for CDP-diacylglycerol that takes place in the endoplasmic reticulum. This second route may supplement this pathway. All membrane-localized enzymes are coloured dark green in the image. First, dihydroxyacetone phosphate (or glycerone phosphate) from glycolysis is used by the cytosolic enzyme glycerol-3-phosphate dehydrogenase [NAD(+)] to synthesize sn-glycerol 3-phosphate. Second, the mitochondrial outer membrane enzyme glycerol-3-phosphate acyltransferase esterifies an acyl-group to the sn-1 position of sn-glycerol 3-phosphate to form 1-acyl-sn-glycerol 3-phosphate (lysophosphatidic acid or LPA). Third, the enzyme 1-acyl-sn-glycerol-3-phosphate acyltransferase converts LPA into phosphatidic acid (PA or 1,2-diacyl-sn-glycerol 3-phosphate) by esterifying an acyl-group to the sn-2 position of the glycerol backbone. PA is then transferred to the inner mitochondrial membrane to continue cardiolipin synthesis. Fourth, magnesium-dependent phosphatidate cytidylyltransferase catalyzes the conversion of PA into CDP-diacylglycerol. Fifth, CDP-diacylglycerol--glycerol-3-phosphate 3-phosphatidyltransferase synthesizes phosphatidylglycerophosphate (PGP). Sixth, phosphatidylglycerophosphatase and protein-tyrosine phosphatase dephosphorylates PGP to form phosphatidylglycerol (PG). Last, cardiolipin synthase catalyzes the synthesis of cardiolipin by transferring a phosphatidyl group from a second CDP-diacylglycerol to PG. It requires a divalent metal cation cofactor.

References:
PMID 16678169, PMID 21173190, PMID 22409430, PMID 16460752, PMID 24549054, PMID 7772607, PMID 14702039, PMID 17974005